Staphylococcus aureus subsp. aureus N315 SEED model (ModelSEED/ProjectNotebooks): Fatty Acid Degradation
Organism: Staphylococcus aureus subsp. aureus N315
3 reactions and 4 genes.
The model file names no subsystems; reactions are grouped by the subsystem or pathway that their identifiers have in BiGG, VMH, KEGG or MetaCyc, so a group may be only a fragment of its pathway.

1. Acetyl-CoA:acetyl-CoA C-acetyltransferase (rxn00178), EC 2.3.1.9
   2 Acetyl-CoA <=> CoA + Acetoacetyl-CoA  (cytosol)
   Genes: (peg.228) or (peg.548) or (peg.349)

2. (S)-3-Hydroxybutanoyl-CoA:NAD+ oxidoreductase (rxn01451), EC 1.1.1.35
   NAD + (S)-3-Hydroxybutyryl-CoA <=> NADH + H+ + Acetoacetyl-CoA  (cytosol)
   Genes: peg.229

3. (S)-3-Hydroxybutanoyl-CoA hydro-lyase (rxn02167), EC 4.2.1.17
   (S)-3-Hydroxybutyryl-CoA <=> H2O + Crotonyl-CoA  (cytosol)
   Genes: peg.229

Genes: peg.228, peg.548, peg.349, peg.229